Folate Metabolism in an organism or community that the file does not name
Subsystem of E. coli iJR904 (bioasp/meneco-pp), a genome-scale metabolic model of an organism or community that the file does not name. It holds 8 reactions.
The model file names no subsystems; reactions are grouped by the subsystem or pathway that their identifiers have in BiGG, VMH, KEGG or MetaCyc, so a group may be only a fragment of its pathway.

1. Glycolaldehyde dehydrogenase, EC 1.2.1.21
   Glycolaldehyde + H2O + Nicotinamide adenine dinucleotide → 2 H+ + Glycolate C2H3O3 + Nicotinamide adenine dinucleotide - reduced  (cytosol)

2. Aminomethyltransferase, EC 2.1.2.10
   5-Formyltetrahydrofolate + H+ → 5,10-Methenyltetrahydrofolate + H2O  (cytosol)

3. Methylenetetrahydrofolate dehydrogenase (NADP), EC 1.5.1.5
   5,10-Methylenetetrahydrofolate + Nicotinamide adenine dinucleotide phosphate ⇌ 5,10-Methenyltetrahydrofolate + Nicotinamide adenine dinucleotide phosphate - reduced  (cytosol)

4. Tetrahydrofolate aminomethyltransferase, EC 2.1.2.10
   H2O + 5,10-Methenyltetrahydrofolate → H+ + 5-Formyltetrahydrofolate  (cytosol)

5. Formyltetrahydrofolate deformylase, EC 3.5.1.10
   10-Formyltetrahydrofolate + H2O → H+ + 5,6,7,8-Tetrahydrofolate + Formate  (cytosol)

6. Formate-tetrahydrofolate ligase, EC 6.3.4.3
   ATP C10H12N5O13P3 + Formate + 5,6,7,8-Tetrahydrofolate → ADP C10H12N5O10P2 + 10-Formyltetrahydrofolate + Phosphate  (cytosol)

7. Glycine Cleavage System, EC 1.4.4.2, 1.8.1.4, 2.1.2.10
   Glycine + Nicotinamide adenine dinucleotide + 5,6,7,8-Tetrahydrofolate → CO2 + 5,10-Methylenetetrahydrofolate + Ammonium + Nicotinamide adenine dinucleotide - reduced  (cytosol)

8. 5,10-methylenetetrahydrofolate reductase (NADH), EC 1.5.1.20
   2 H+ + 5,10-Methylenetetrahydrofolate + Nicotinamide adenine dinucleotide - reduced → Nicotinamide adenine dinucleotide + 5-Methyltetrahydrofolate  (cytosol)